A KEGG organism pathway
Organism: Wolbachia endosymbiont of Wiebesia pumilae (Prokaryotes > Bacteria > Alphaproteobacteria > Wolbachia)
Projected from a reference pathway through KEGG orthologs, so not all of it need apply to this organism.
Only part of this genome's gene assignments is listed here.

## Reactions
  3-Amino-2-oxopropyl phosphate => Pyridoxine phosphate. 3-Amino-2-oxopropyl phosphate + 1-Deoxy-D-xylulose 5-phosphate <=> Pyridoxine phosphate + Orthophosphate + 2 H2O (R05838, EC 2.6.99.2). Catalysed by pyridoxine 5-phosphate synthase: HUB92_02415.
  Pyridoxine phosphate => Pyridoxal phosphate. Pyridoxine phosphate + Oxygen <=> Hydrogen peroxide + Pyridoxal phosphate (R00278, EC 1.4.3.5). Catalysed by pyridoxamine 5'-phosphate oxidase: pdxH (HUB92_04710).
  Pyridoxine <=> Pyridoxal. Pyridoxine + Oxygen <=> Pyridoxal + Hydrogen peroxide (R01711, EC 1.4.3.5). Catalysed by pyridoxamine 5'-phosphate oxidase: pdxH.
  Pyridoxamine phosphate => Pyridoxal phosphate. Pyridoxamine phosphate + H2O + Oxygen <=> Pyridoxal phosphate + Ammonia + Hydrogen peroxide (R00277, EC 1.4.3.5). Catalysed by pyridoxamine 5'-phosphate oxidase: pdxH.
  Pyridoxamine <=> Pyridoxal. Pyridoxamine + H2O + Oxygen <=> Pyridoxal + Ammonia + Hydrogen peroxide (R01710, EC 1.4.3.5). Catalysed by pyridoxamine 5'-phosphate oxidase: pdxH.

The pathway described above: Vitamin B6 metabolism - Wolbachia endosymbiont of Wiebesia pumilae
KEGG pathway wew00750
Class: Metabolism > Metabolism of cofactors and vitamins
